output_orthofinder_from_HS (PaulineGHG/aucomana): gluconeogenesis I
Organism: an organism or community that the file does not name
13 reactions and 21 genes.

1. malate dehydrogenase (oxaloacetate-decarboxylating)
   (S)-malate + NAD+ -> pyruvate + CO2 + NADH  (cytosol)
   Genes: ECIAI1_1483

2. phosphoenolpyruvate synthase
   H2O + ATP + pyruvate <-> 2 H+ + phosphate + phosphoenolpyruvate + AMP  (cytosol)
   Genes: ECIAI1_1756

3. phosphopyruvate hydratase
   2-phospho-D-glycerate <-> H2O + phosphoenolpyruvate  (cytosol)
   Genes: ECIAI1_2887

4. 2,3-bisphosphoglycerate-dependent phosphoglycerate mutase
   2-phospho-D-glycerate <-> 3-phospho-D-glycerate  (cytosol)
   Genes: (ECIAI1_3785) or (ECIAI1_0723)

5. phosphoglycerate kinase
   3-phospho-D-glycerate + ATP <-> 3-phospho-D-glyceroyl phosphate + ADP  (cytosol)
   Genes: ECIAI1_3046

6. glyceraldehyde-3-phosphate dehydrogenase (phosphorylating)
   D-glyceraldehyde 3-phosphate + phosphate + NAD+ <-> 3-phospho-D-glyceroyl phosphate + NADH + H+  (cytosol)
   Genes: (ECIAI1_1411) or (ECIAI1_1843)

7. fructose-bisphosphate aldolase, class II family
   β-D-fructose 1,6-bisphosphate <-> glycerone phosphate + D-glyceraldehyde 3-phosphate  (cytosol)
   Genes: (ECIAI1_3045) or (ECIAI1_2171) or (ECIAI1_1836)

8. triosephosphate isomerase
   D-glyceraldehyde 3-phosphate <-> glycerone phosphate  (cytosol)
   Genes: ECIAI1_4124

9. fructose-1,6-bisphosphatase
   β-D-fructose 1,6-bisphosphate + H2O -> phosphate + β-D-fructofuranose 6-phosphate  (cytosol)
   Genes: (ECIAI1_3055) or (ECIAI1_0734) or (ECIAI1_4464) or (ECIAI1_4130)

10. glucose-6-phosphate isomerase
   D-glucopyranose 6-phosphate <-> β-D-fructofuranose 6-phosphate  (cytosol)
   Genes: ECIAI1_4250

11. malate dehydrogenase (oxaloacetate-decarboxylating)
   (S)-malate + NAD+ <-> oxaloacetate + NADH + H+  (cytosol)
   Genes: (ECIAI1_3378) or (ECIAI1_0839) or (ECIAI1_1483)

12. phosphoenolpyruvate carboxykinase (ATP)
   oxaloacetate + ATP -> ADP + CO2 + phosphoenolpyruvate  (cytosol)
   Genes: ECIAI1_3544

13. malate dehydrogenase (oxaloacetate-decarboxylating) (NADP(+))
   NADP+ + (S)-malate -> CO2 + NADPH + pyruvate  (cytosol)
   Genes: ECIAI1_2511